# Biosynthesis of nucleotide sugars - Acidithiobacillus sulfuriphilus
KEGG pathway asuu01250
Organism: Acidithiobacillus sulfuriphilus (Prokaryotes > Bacteria > other Pseudomonadota > Acidithiobacillus)
Derived from the reference map by orthology, which does not show that the pathway is active here.
Only part of this genome's gene assignments is listed here.
Class: Pathway map

## UDP-MurNAc biosynthesis, Fru-6P => UDP-MurNAc (module M00995, complete in this genome)
(1) D-Fructose 6-phosphate => D-Glucosamine 6-phosphate. L-Glutamine + D-Fructose 6-phosphate <=> L-Glutamate + D-Glucosamine 6-phosphate (R00768, EC 2.6.1.16). Catalysed by glutamine---fructose-6-phosphate transaminase (isomerizing): glmS (EC580_000290).
(2) D-Glucosamine 6-phosphate => alpha-D-Glucosamine 1-phosphate. Reaction R02060.
(3) alpha-D-Glucosamine 1-phosphate => N-Acetyl-alpha-D-glucosamine 1-phosphate. Acetyl-CoA + alpha-D-Glucosamine 1-phosphate <=> CoA + N-Acetyl-alpha-D-glucosamine 1-phosphate (R05332, EC 2.3.1.157). Catalysed by bifunctional UDP-N-acetylglucosamine pyrophosphorylase / glucosamine-1-phosphate N-acetyltransferase: glmU (EC580_000285).
(4) N-Acetyl-alpha-D-glucosamine 1-phosphate => UDP-N-acetyl-alpha-D-glucosamine. UTP + N-Acetyl-alpha-D-glucosamine 1-phosphate <=> Diphosphate + UDP-N-acetyl-alpha-D-glucosamine (R00416, EC 2.7.7.23). Catalysed by bifunctional UDP-N-acetylglucosamine pyrophosphorylase / glucosamine-1-phosphate N-acetyltransferase: glmU.
(5) UDP-N-acetyl-alpha-D-glucosamine => UDP-N-acetyl-3-(1-carboxyvinyl)-D-glucosamine. Phosphoenolpyruvate + UDP-N-acetyl-alpha-D-glucosamine <=> UDP-N-acetyl-3-(1-carboxyvinyl)-D-glucosamine + Orthophosphate (R00660, EC 2.5.1.7). Catalysed by UDP-N-acetylglucosamine 1-carboxyvinyltransferase: murA (EC580_001515).
(6) UDP-N-acetyl-3-(1-carboxyvinyl)-D-glucosamine => UDP-N-acetylmuramate. Reaction R03191 or R03192.

## CMP-KDO biosynthesis, ribulose-5P => CMP-KDO (module M00063, complete in this genome)
(1) D-Ribulose 5-phosphate => D-Arabinose 5-phosphate. Reaction R01530.
(2) D-Arabinose 5-phosphate => 3-Deoxy-D-manno-octulosonate 8-phosphate. 3-Deoxy-D-manno-octulosonate 8-phosphate + Orthophosphate <=> Phosphoenolpyruvate + D-Arabinose 5-phosphate + H2O (R03254, EC 2.5.1.55). Catalysed by 2-dehydro-3-deoxyphosphooctonate aldolase (KDO 8-P synthase): kdsA (EC580_005405).
(3) 3-Deoxy-D-manno-octulosonate 8-phosphate => 3-Deoxy-D-manno-octulosonate. Reaction R03350.
(4) 3-Deoxy-D-manno-octulosonate => CMP-3-deoxy-D-manno-octulosonate. CTP + 3-Deoxy-D-manno-octulosonate <=> Diphosphate + CMP-3-deoxy-D-manno-octulosonate (R03351, EC 2.7.7.38). Catalysed by 3-deoxy-manno-octulosonate cytidylyltransferase (CMP-KDO synthetase): kdsB (EC580_011965).

## dTDP-L-Rha biosynthesis, Glc-1P => dTDP-L-Rha (module M00793, complete in this genome)
(1) D-Glucose 1-phosphate => dTDP-glucose. Reaction R02328.
(2) dTDP-glucose => dTDP-4-oxo-6-deoxy-D-glucose. dTDP-glucose <=> dTDP-4-oxo-6-deoxy-D-glucose + H2O (R06513, EC 4.2.1.46). Catalysed by dTDP-glucose 4,6-dehydratase: rfbB (EC580_010610).
(3) dTDP-4-oxo-6-deoxy-D-glucose => dTDP-4-dehydro-beta-L-rhamnose. Reaction R06514.
(4) dTDP-4-dehydro-beta-L-rhamnose => dTDP-L-rhamnose. dTDP-L-rhamnose + NADP+ <=> dTDP-4-dehydro-beta-L-rhamnose + NADPH + H+ (R02777, EC 1.1.1.133). Catalysed by dTDP-4-dehydrorhamnose reductase: rfbD (EC580_010605).

## ADP-LDmanHep biosynthesis, sedoheptulose-7P => ADP-LDmanHep (module M00064, partly present)
(1) Sedoheptulose 7-phosphate <=> D-glycero-beta-D-manno-Heptose 7-phosphate (R05645, EC 5.3.1.28). Catalysed by D-sedoheptulose 7-phosphate isomerase: rfaE2 (EC580_014085).
(2) D-glycero-beta-D-manno-Heptose 7-phosphate => D-glycero-beta-D-manno-Heptose 1,7-bisphosphate. Reaction R05646.
(3) D-glycero-beta-D-manno-Heptose 1,7-bisphosphate => D-glycero-beta-D-manno-Heptose 1-phosphate. D-glycero-beta-D-manno-Heptose 1,7-bisphosphate + H2O <=> D-glycero-beta-D-manno-Heptose 1-phosphate + Orthophosphate (R05647, EC 3.1.3.82). Catalysed by D-glycero-D-manno-heptose 1,7-bisphosphate phosphatase: gmhB (EC580_004035).
(4) D-glycero-beta-D-manno-Heptose 1-phosphate => ADP-D-glycero-beta-D-manno-heptose. Reaction R05644.
(5) ADP-D-glycero-beta-D-manno-heptose <=> ADP-L-glycero-beta-D-manno-heptose (R05176, EC 5.1.3.20). Catalysed by ADP-L-glycero-D-manno-heptose 6-epimerase: rfaD (EC580_006525).

## GDP-DDmanHep biosynthesis, sedoheptulose-7P => GDP-DDmanHep (module M01028, partly present)
(1) Sedoheptulose 7-phosphate <=> D-glycero-alpha-D-manno-Heptose 7-phosphate (R09769, EC 5.3.1.28). Catalysed by D-sedoheptulose 7-phosphate isomerase: rfaE2.
(2) D-glycero-alpha-D-manno-Heptose 7-phosphate => D-glycero-alpha-D-manno-Heptose 1,7-bisphosphate. Reaction R09770.
(3) D-glycero-alpha-D-manno-Heptose 1,7-bisphosphate => D-glycero-alpha-D-manno-Heptose 1-phosphate. D-glycero-alpha-D-manno-Heptose 1,7-bisphosphate + H2O <=> D-glycero-alpha-D-manno-Heptose 1-phosphate + Orthophosphate (R09771, EC 3.1.3.83). Catalysed by D-glycero-D-manno-heptose 1,7-bisphosphate phosphatase: gmhB.
(4) D-glycero-alpha-D-manno-Heptose 1-phosphate => GDP-D-glycero-alpha-D-manno-heptose. Reaction R09772.

## CDP-Abe biosynthesis, Glc-1P => CDP-Abe (module M01030, partly present)
(1) D-Glucose 1-phosphate => CDP-glucose. CTP + D-Glucose 1-phosphate <=> Diphosphate + CDP-glucose (R00956, EC 2.7.7.33). Catalysed by glucose-1-phosphate cytidylyltransferase: rfbF (EC580_011500).
(2) CDP-glucose => CDP-4-dehydro-6-deoxy-D-glucose. CDP-glucose <=> CDP-4-dehydro-6-deoxy-D-glucose + H2O (R02426, EC 4.2.1.45). Catalysed by CDP-glucose 4,6-dehydratase: rfbG (EC580_011505).
(3) CDP-4-dehydro-6-deoxy-D-glucose => CDP-4-dehydro-3,6-dideoxy-D-glucose. Reaction R03391 or R03392.
(4) CDP-4-dehydro-3,6-dideoxy-D-glucose => CDP-abequose. Reaction R08711.

## Further reactions
  GDP-mannose => GDP-4-dehydro-6-deoxy-D-mannose. GDP-mannose <=> GDP-4-dehydro-6-deoxy-D-mannose + H2O (R00888, EC 4.2.1.47). Catalysed by GDPmannose 4,6-dehydratase: gmd (EC580_011475).
  D-Glucose 1-phosphate => UDP-glucose. UTP + D-Glucose 1-phosphate <=> Diphosphate + UDP-glucose (R00289, EC 2.7.7.9). Catalysed by UTP--glucose-1-phosphate uridylyltransferase: galU (EC580_010580).
  UDP-glucose <=> UDP-alpha-D-galactose (R00291, EC 5.1.3.2). Catalysed by UDP-glucose 4-epimerase: EC580_003165, galE (EC580_008955).
  D-Glucose 1-phosphate => ADP-glucose. ATP + D-Glucose 1-phosphate <=> Diphosphate + ADP-glucose (R00948, EC 2.7.7.27). Catalysed by glucose-1-phosphate adenylyltransferase: glgC (EC580_010380).
  alpha-D-Glucose 6-phosphate <=> D-Fructose 6-phosphate (R13199, EC 5.3.1.9). Catalysed by glucose-6-phosphate isomerase: pgi (EC580_013955).

## Modules complete in this genome
  CMP-KDO biosynthesis, ribulose-5P => CMP-KDO (M00063)
  UDP-Glc biosynthesis, Glc => UDP-Glc (M00549)
  dTDP-L-Rha biosynthesis, Glc-1P => dTDP-L-Rha (M00793)
  UDP-GlcNAc biosynthesis, prokaryotes, Fru-6P => UDP-GlcNAc (M00909)
  UDP-MurNAc biosynthesis, Fru-6P => UDP-MurNAc (M00995)
  GDP-D-Rha biosynthesis, GDP-Man => GDP-D-Rha (M01018)
